# Phenylalanine metabolism - Bordetella genomosp. 13
KEGG pathway bgm00360
Organism: Bordetella genomosp. 13 (Prokaryotes > Bacteria > Betaproteobacteria > Bordetella)
Projected from a reference pathway through KEGG orthologs, so not all of it need apply to this organism.
Only part of this genome's gene assignments is listed here.
Class: Metabolism > Amino acid metabolism

Reactions
  Phenylacetyl-CoA => 2-(1,2-Epoxy-1,2-dihydrophenyl)acetyl-CoA. Phenylacetyl-CoA + Oxygen + NADPH + H+ <=> 2-(1,2-Epoxy-1,2-dihydrophenyl)acetyl-CoA + H2O + NADP+ (R09838, EC 1.14.13.149). Catalysed by ring-1,2-phenylacetyl-CoA epoxidase subunit PaaB: CAL15_15700.
  (3S)-3-Hydroxyadipyl-CoA => 3-Oxoadipyl-CoA. (3S)-3-Hydroxyadipyl-CoA + NAD+ <=> 3-Oxoadipyl-CoA + NADH + H+ (R06941, EC 1.1.1.157). Catalysed by 3-hydroxybutyryl-CoA dehydrogenase: CAL15_00495, CAL15_21905.
  Phenylacetyl-CoA => Phenylacetic acid. Phenylacetyl-CoA + H2O <=> Phenylacetic acid + CoA (R09840, EC 3.1.2.-). Catalysed by acyl-CoA thioesterase: CAL15_15670.
  Phenylpyruvate <=> L-Phenylalanine. L-Phenylalanine + 2-Oxoglutarate <=> Phenylpyruvate + L-Glutamate (R00694, EC 2.6.1.1, 2.6.1.57, 2.6.1.9). Catalysed by aspartate aminotransferase: CAL15_18015, CAL15_24140; histidinol-phosphate aminotransferase: CAL15_00910, CAL15_10105, CAL15_15965; aromatic-amino-acid transaminase: CAL15_09455.
  D-Phenylalanine => Phenylpyruvate. D-Phenylalanine + H2O + Quinone <=> Phenylpyruvate + Ammonia + Hydroquinone (R01374, EC 1.4.5.1). Catalysed by D-amino-acid dehydrogenase: CAL15_09235, CAL15_10320, CAL15_14195, CAL15_14300.
  2-Phenylacetamide => Phenylacetic acid. 2-Phenylacetamide + H2O <=> Phenylacetic acid + Ammonia (R02540, EC 3.5.1.4). Catalysed by amidase: CAL15_13435.
